Transport in Levilactobacillus brevis
Subsystem of Lactobacillus brevis strain TMW 1.2108 (Tjmoutinho/Lactobacillus), a genome-scale metabolic model of Levilactobacillus brevis. It holds 106 reactions and 93 genes.
The model file names no subsystems; reactions are grouped by the subsystem or pathway that their identifiers have in BiGG, VMH, KEGG or MetaCyc, so a group may be only a fragment of its pathway.

reaction | equation | compartment | EC | gene rule | PMID
rxn10118_c: hydrogenase (ubiquinone-8: 2 protons) | 2 H+ [cytosol] + H2 [cytosol] + Ubiquinone-8 [cytosol] => 2 H+ [extracellular] + Ubiquinol-8 [cytosol] | several | 1.18.99.1 | 1580__SBML_DOTwSBML_DOT__peg_._1839 | -
rxn05614_c: L-methionine R-oxide transport via ABC system | H2O [cytosol] + ATP [cytosol] + L-methionine R-oxide [extracellular] => ADP [cytosol] + Phosphate [cytosol] + H+ [cytosol] + L-methionine R-oxide [cytosol] | several | - | 1580__SBML_DOTwSBML_DOT__peg_._2177 and 1580__SBML_DOTwSBML_DOT__peg_._2179 | -
rxn10344_c: Lead (Pb+2) ABC transporter | H2O [cytosol] + ATP [cytosol] + Pb [cytosol] => ADP [cytosol] + Phosphate [cytosol] + H+ [cytosol] + Pb [extracellular] | several | - | 1580__SBML_DOTwSBML_DOT__peg_._333 or 1580__SBML_DOTwSBML_DOT__peg_._337 | -
rxn05582_c: glycine transport in/out via proton symport | Glycine [extracellular] + H+ [extracellular] <=> Glycine [cytosol] + H+ [cytosol] | several | 2.A.3.1.- | 1580__SBML_DOTwSBML_DOT__peg_._1044 or 1580__SBML_DOTwSBML_DOT__peg_._1085 | -
rxn05542_c: oligopeptide-transporting ATPase | H2O [cytosol] + ATP [cytosol] + L-alanylglycine [extracellular] => ADP [cytosol] + Phosphate [cytosol] + H+ [cytosol] + L-alanylglycine [cytosol] | several | 3.6.3.23, 3.A.1.5.- | (1580__SBML_DOTwSBML_DOT__peg_._1984 or 1580__SBML_DOTwSBML_DOT__peg_._238) or (1580__SBML_DOTwSBML_DOT__peg_._1986 or 1580__SBML_DOTwSBML_DOT__peg_._236) or (1580__SBML_DOTwSBML_DOT__peg_._1985 or 1580__SBML_DOTwSBML_DOT__peg_._239) or (1580__SBML_DOTwSBML_DOT__peg_._12 or 1580__SBML_DOTwSBML_DOT__peg_._15 or 1580__SBML_DOTwSBML_DOT__peg_._1577 or 1580__SBML_DOTwSBML_DOT__peg_._1988 or 1580__SBML_DOTwSBML_DOT__peg_._1989 or 1580__SBML_DOTwSBML_DOT__peg_._2168 or 1580__SBML_DOTwSBML_DOT__peg_._2182 or 1580__SBML_DOTwSBML_DOT__peg_._235 or 1580__SBML_DOTwSBML_DOT__peg_._2431 or 1580__SBML_DOTwSBML_DOT__peg_._29 or 1580__SBML_DOTwSBML_DOT__peg_._91) | -
rxn05545_c: Dipeptide transport via ABC system (ala-thr) | H2O [cytosol] + ATP [cytosol] + ala-L-Thr-L [extracellular] => ADP [cytosol] + Phosphate [cytosol] + H+ [cytosol] + ala-L-Thr-L [cytosol] | several | 3.A.1.5.- | (1580__SBML_DOTwSBML_DOT__peg_._1984 or 1580__SBML_DOTwSBML_DOT__peg_._238) or (1580__SBML_DOTwSBML_DOT__peg_._1986 or 1580__SBML_DOTwSBML_DOT__peg_._236) or (1580__SBML_DOTwSBML_DOT__peg_._1985 or 1580__SBML_DOTwSBML_DOT__peg_._239) or (1580__SBML_DOTwSBML_DOT__peg_._12 or 1580__SBML_DOTwSBML_DOT__peg_._15 or 1580__SBML_DOTwSBML_DOT__peg_._1577 or 1580__SBML_DOTwSBML_DOT__peg_._1988 or 1580__SBML_DOTwSBML_DOT__peg_._1989 or 1580__SBML_DOTwSBML_DOT__peg_._2168 or 1580__SBML_DOTwSBML_DOT__peg_._2182 or 1580__SBML_DOTwSBML_DOT__peg_._235 or 1580__SBML_DOTwSBML_DOT__peg_._2431 or 1580__SBML_DOTwSBML_DOT__peg_._29 or 1580__SBML_DOTwSBML_DOT__peg_._91) | -
rxn05687_c: Transport of putrescine, extracellular | H+ [extracellular] + Putrescine [extracellular] => H+ [cytosol] + Putrescine [cytosol] | several | - | 1580__SBML_DOTwSBML_DOT__peg_._2480 | -
rxn10182_c: putrescine/ornithine antiporter | Ornithine [cytosol] + Putrescine [extracellular] <=> Ornithine [extracellular] + Putrescine [cytosol] | several | - | 1580__SBML_DOTwSBML_DOT__peg_._2480 | -
rxn10131_c: arginine/ornithine antiporter | L-Arginine [extracellular] + Ornithine [cytosol] <=> L-Arginine [cytosol] + Ornithine [extracellular] | several | - | 1580__SBML_DOTwSBML_DOT__peg_._1958 or 1580__SBML_DOTwSBML_DOT__peg_._1959 | -
rxn05541_c: Dipeptide transport via ABC system (ala-glu) | H2O [cytosol] + ATP [cytosol] + ala-L-glu-L [extracellular] => ADP [cytosol] + Phosphate [cytosol] + H+ [cytosol] + ala-L-glu-L [cytosol] | several | 3.A.1.5.- | (1580__SBML_DOTwSBML_DOT__peg_._1984 or 1580__SBML_DOTwSBML_DOT__peg_._238) or (1580__SBML_DOTwSBML_DOT__peg_._1986 or 1580__SBML_DOTwSBML_DOT__peg_._236) or (1580__SBML_DOTwSBML_DOT__peg_._1985 or 1580__SBML_DOTwSBML_DOT__peg_._239) or (1580__SBML_DOTwSBML_DOT__peg_._12 or 1580__SBML_DOTwSBML_DOT__peg_._15 or 1580__SBML_DOTwSBML_DOT__peg_._1577 or 1580__SBML_DOTwSBML_DOT__peg_._1988 or 1580__SBML_DOTwSBML_DOT__peg_._1989 or 1580__SBML_DOTwSBML_DOT__peg_._2168 or 1580__SBML_DOTwSBML_DOT__peg_._2182 or 1580__SBML_DOTwSBML_DOT__peg_._235 or 1580__SBML_DOTwSBML_DOT__peg_._2431 or 1580__SBML_DOTwSBML_DOT__peg_._29 or 1580__SBML_DOTwSBML_DOT__peg_._91) | -
rxn05647_c: salicin transport via PEP:Pyr PTS | Phosphoenolpyruvate [cytosol] + Salicin [extracellular] <=> Pyruvate [cytosol] + Salicin-6P [cytosol] | several | - | 1580__SBML_DOTwSBML_DOT__peg_._1649 or 1580__SBML_DOTwSBML_DOT__peg_._1754 | -
rxn05569_c: D-glucosamine transport via PEP:Pyr PTS | Phosphoenolpyruvate [cytosol] + GLUM [extracellular] <=> Pyruvate [cytosol] + D-Glucosamine phosphate [cytosol] | several | - | 1580__SBML_DOTwSBML_DOT__peg_._1649 or 1580__SBML_DOTwSBML_DOT__peg_._1754 | -
rxn05560_c: D-fructose transport via PEP:Pyr PTS | Phosphoenolpyruvate [cytosol] + D-Fructose [extracellular] <=> Pyruvate [cytosol] + D-fructose-1-phosphate [cytosol] | several | - | 1580__SBML_DOTwSBML_DOT__peg_._1649 or 1580__SBML_DOTwSBML_DOT__peg_._1754 | -
rxn05617_c: mannitol transport via PEP:Pyr PTS | Phosphoenolpyruvate [cytosol] + D-Mannitol [extracellular] <=> Pyruvate [cytosol] + D-mannitol-1-phosphate [cytosol] | several | - | 1580__SBML_DOTwSBML_DOT__peg_._1649 or 1580__SBML_DOTwSBML_DOT__peg_._1754 | -
rxn05607_c: maltose transport via PEP:Pyr PTS | Phosphoenolpyruvate [cytosol] + Maltose [extracellular] <=> Pyruvate [cytosol] + maltose-6-phosphate [cytosol] | several | - | 1580__SBML_DOTwSBML_DOT__peg_._1649 or 1580__SBML_DOTwSBML_DOT__peg_._1754 | -
rxn05655_c: sucrose transport via PEP:Pyr PTS | Phosphoenolpyruvate [cytosol] + Sucrose [extracellular] <=> Pyruvate [cytosol] + 6-Phosphosucrose [cytosol] | several | - | 1580__SBML_DOTwSBML_DOT__peg_._1649 or 1580__SBML_DOTwSBML_DOT__peg_._1754 | -
rxn05567_c: Galactitol transport via PEP:Pyr PTS | Phosphoenolpyruvate [cytosol] + Dulcose [extracellular] <=> Pyruvate [cytosol] + Galactitol 1-phosphate [cytosol] | several | - | 1580__SBML_DOTwSBML_DOT__peg_._1649 or 1580__SBML_DOTwSBML_DOT__peg_._1754 | -
rxn05485_c: N-Acetyl-D-glucosamine transport via PEP:Pyr PTS | Phosphoenolpyruvate [cytosol] + N-Acetyl-D-glucosamine [extracellular] <=> Pyruvate [cytosol] + N-Acetyl-D-glucosamine 6-phosphate [cytosol] | several | - | 1580__SBML_DOTwSBML_DOT__peg_._1649 or 1580__SBML_DOTwSBML_DOT__peg_._1754 | -
rxn05501_c: arbutin transport via PEP:Pyr PTS | Phosphoenolpyruvate [cytosol] + Ursin [extracellular] <=> Pyruvate [cytosol] + Arbutin-6P [cytosol] | several | - | 1580__SBML_DOTwSBML_DOT__peg_._1649 or 1580__SBML_DOTwSBML_DOT__peg_._1754 | -
rxn10184_c: D-sorbitol transport via PEP:Pyr PTS | Phosphoenolpyruvate [cytosol] + Sorbitol [extracellular] <=> Pyruvate [cytosol] + Sorbitol 6-phosphate [cytosol] | several | - | 1580__SBML_DOTwSBML_DOT__peg_._1649 or 1580__SBML_DOTwSBML_DOT__peg_._1754 | -
rxn05610_c: D-mannose transport via PEP:Pyr PTS | Phosphoenolpyruvate [cytosol] + D-Mannose [extracellular] <=> Pyruvate [cytosol] + D-mannose-6-phosphate [cytosol] | several | - | 1580__SBML_DOTwSBML_DOT__peg_._653 or ((1580__SBML_DOTwSBML_DOT__peg_._1649 or 1580__SBML_DOTwSBML_DOT__peg_._1754) and 1580__SBML_DOTwSBML_DOT__peg_._650 and 1580__SBML_DOTwSBML_DOT__peg_._651 and 1580__SBML_DOTwSBML_DOT__peg_._652) | -
rxn05226_c: D-glucose transport via PEP:Pyr PTS | D-Glucose [extracellular] + Phosphoenolpyruvate [cytosol] <=> Pyruvate [cytosol] + D-glucose-6-phosphate [cytosol] | several | - | 1580__SBML_DOTwSBML_DOT__peg_._1649 or 1580__SBML_DOTwSBML_DOT__peg_._1754 | -
rxn02005_c: trehalose transport via PEP:Pyr PTS | Phosphoenolpyruvate [cytosol] + TRHL [extracellular] <=> Pyruvate [cytosol] + Trehalose 6-phosphate [cytosol] | several | - | 1580__SBML_DOTwSBML_DOT__peg_._1649 or 1580__SBML_DOTwSBML_DOT__peg_._1754 | -
rxn05516_c: Cadmium-translocating P-type ATPase | H2O [cytosol] + ATP [cytosol] + Cd2+ [cytosol] => ADP [cytosol] + Phosphate [cytosol] + H+ [cytosol] + Cd2+ [extracellular] | several | 3.6.3.3, 3.6.3.46, 3.A.3.-.- | 1580__SBML_DOTwSBML_DOT__peg_._333 or 1580__SBML_DOTwSBML_DOT__peg_._337 | -
rxn05319_c: H2Ot5 | H2O [cytosol] => H2O [extracellular] | several | - | - | -
rxn05578_c: glycerol-3-phosphate transport in via proton symport | H+ [extracellular] + Glycerol-3-phosphate [extracellular] <=> H+ [cytosol] + Glycerol-3-phosphate [cytosol] | several | - | 1580__SBML_DOTwSBML_DOT__peg_._141 | -
rxn05500_c: L-arabinose transport via proton symport | H+ [extracellular] + L-Arabinose [extracellular] <=> H+ [cytosol] + L-Arabinose [cytosol] | several | - | 1580__SBML_DOTwSBML_DOT__peg_._1947 | -
rxn05539_c: oligopeptide-transporting ATPase | H2O [cytosol] + ATP [cytosol] + Cys-Gly [extracellular] => ADP [cytosol] + Phosphate [cytosol] + H+ [cytosol] + Cys-Gly [cytosol] | several | 3.6.3.23, 3.A.1.5.- | (1580__SBML_DOTwSBML_DOT__peg_._1984 or 1580__SBML_DOTwSBML_DOT__peg_._238) or (1580__SBML_DOTwSBML_DOT__peg_._1986 or 1580__SBML_DOTwSBML_DOT__peg_._236) or (1580__SBML_DOTwSBML_DOT__peg_._1985 or 1580__SBML_DOTwSBML_DOT__peg_._239) or (1580__SBML_DOTwSBML_DOT__peg_._12 or 1580__SBML_DOTwSBML_DOT__peg_._15 or 1580__SBML_DOTwSBML_DOT__peg_._1577 or 1580__SBML_DOTwSBML_DOT__peg_._1988 or 1580__SBML_DOTwSBML_DOT__peg_._1989 or 1580__SBML_DOTwSBML_DOT__peg_._2168 or 1580__SBML_DOTwSBML_DOT__peg_._2182 or 1580__SBML_DOTwSBML_DOT__peg_._235 or 1580__SBML_DOTwSBML_DOT__peg_._2431 or 1580__SBML_DOTwSBML_DOT__peg_._29 or 1580__SBML_DOTwSBML_DOT__peg_._91) | -
rxn05571_c: D-gluconate transport via proton symport, reversible | H+ [extracellular] + GLCN [extracellular] <=> H+ [cytosol] + GLCN [cytosol] | several | - | 1580__SBML_DOTwSBML_DOT__peg_._1779 or 1580__SBML_DOTwSBML_DOT__peg_._1789 | -
rxn05466_c: Ammonia transport via diffusion | NH3 [extracellular] <=> NH3 [cytosol] | several | - | 1580__SBML_DOTwSBML_DOT__peg_._1302 | -
rxn05174_c: nickel transport via ABC system | H2O [cytosol] + ATP [cytosol] + Ni2+ [extracellular] => ADP [cytosol] + Phosphate [cytosol] + H+ [cytosol] + Ni2+ [cytosol] | several | 3.6.3.24, 7.2.2.i | 1580__SBML_DOTwSBML_DOT__peg_._2077 | -
rxn10181_c: NMN permease | Nicotinamide ribonucleotide [extracellular] <=> Nicotinamide ribonucleotide [cytosol] | several | - | 1580__SBML_DOTwSBML_DOT__peg_._1091 | -
rxn05535_c: oligopeptide-transporting ATPase | H2O [cytosol] + ATP [cytosol] + Gly-Met [extracellular] => ADP [cytosol] + Phosphate [cytosol] + H+ [cytosol] + Gly-Met [cytosol] | several | 3.6.3.23, 3.A.1.5.- | (1580__SBML_DOTwSBML_DOT__peg_._1984 or 1580__SBML_DOTwSBML_DOT__peg_._238) or (1580__SBML_DOTwSBML_DOT__peg_._1986 or 1580__SBML_DOTwSBML_DOT__peg_._236) or (1580__SBML_DOTwSBML_DOT__peg_._1985 or 1580__SBML_DOTwSBML_DOT__peg_._239) or (1580__SBML_DOTwSBML_DOT__peg_._12 or 1580__SBML_DOTwSBML_DOT__peg_._15 or 1580__SBML_DOTwSBML_DOT__peg_._1577 or 1580__SBML_DOTwSBML_DOT__peg_._1988 or 1580__SBML_DOTwSBML_DOT__peg_._1989 or 1580__SBML_DOTwSBML_DOT__peg_._2168 or 1580__SBML_DOTwSBML_DOT__peg_._2182 or 1580__SBML_DOTwSBML_DOT__peg_._235 or 1580__SBML_DOTwSBML_DOT__peg_._2431 or 1580__SBML_DOTwSBML_DOT__peg_._29 or 1580__SBML_DOTwSBML_DOT__peg_._91) | -
rxn05145_c: phosphate-transporting ATPase | H2O [cytosol] + ATP [cytosol] + Phosphate [extracellular] <=> ADP [cytosol] + 2 Phosphate [cytosol] + H+ [cytosol] | several | 3.6.3.27, 3.A.1.7.-, 7.3.2.1 | (1580__SBML_DOTwSBML_DOT__peg_._2087 or 1580__SBML_DOTwSBML_DOT__peg_._737 or 1580__SBML_DOTwSBML_DOT__peg_._738) and (1580__SBML_DOTwSBML_DOT__peg_._2088 or 1580__SBML_DOTwSBML_DOT__peg_._736) and (1580__SBML_DOTwSBML_DOT__peg_._2089 or 1580__SBML_DOTwSBML_DOT__peg_._735) and (1580__SBML_DOTwSBML_DOT__peg_._2090 or 1580__SBML_DOTwSBML_DOT__peg_._734) | -
rxn05219_c: nonpolar-amino-acid-transporting ATPase | H2O [cytosol] + ATP [cytosol] + L-Methionine [extracellular] => ADP [cytosol] + Phosphate [cytosol] + L-Methionine [cytosol] + H+ [cytosol] | several | 3.6.3.22 | 1580__SBML_DOTwSBML_DOT__peg_._2177 and 1580__SBML_DOTwSBML_DOT__peg_._2179 | -
rxn10113_c: cytochrome oxidase bo3 (ubiquinol-8: 2.5 protons) | 0.5 O2 [cytosol] + 2.5 H+ [cytosol] + Ubiquinol-8 [cytosol] => H2O [cytosol] + 2.5 H+ [extracellular] + Ubiquinone-8 [cytosol] | several | - | 1580__SBML_DOTwSBML_DOT__peg_._1838 and 1580__SBML_DOTwSBML_DOT__peg_._1839 | -
rxn05184_c: Choline ABC transport | H2O [cytosol] + ATP [cytosol] + Choline sulfate [extracellular] => ADP [cytosol] + Phosphate [cytosol] + H+ [cytosol] + Choline sulfate [cytosol] | several | - | 1580__SBML_DOTwSBML_DOT__peg_._360 | -
rxn05150_c: zinc transport via ABC system | H2O [cytosol] + ATP [cytosol] + Zn2+ [extracellular] => ADP [cytosol] + Phosphate [cytosol] + Zn2+ [cytosol] + H+ [cytosol] | several | 3.A.1.15.-, 7.2.2.s | 1580__SBML_DOTwSBML_DOT__peg_._561 | -
rxn05159_c: choline transport via ABC system | H2O [cytosol] + ATP [cytosol] + Choline [extracellular] => ADP [cytosol] + Phosphate [cytosol] + H+ [cytosol] + Choline [cytosol] | several | - | 1580__SBML_DOTwSBML_DOT__peg_._360 | -
rxn05533_c: oligopeptide-transporting ATPase | H2O [cytosol] + ATP [cytosol] + ala-L-asp-L [extracellular] => ADP [cytosol] + Phosphate [cytosol] + H+ [cytosol] + ala-L-asp-L [cytosol] | several | 3.6.3.23, 3.A.1.5.- | (1580__SBML_DOTwSBML_DOT__peg_._1984 or 1580__SBML_DOTwSBML_DOT__peg_._238) or (1580__SBML_DOTwSBML_DOT__peg_._1986 or 1580__SBML_DOTwSBML_DOT__peg_._236) or (1580__SBML_DOTwSBML_DOT__peg_._1985 or 1580__SBML_DOTwSBML_DOT__peg_._239) or (1580__SBML_DOTwSBML_DOT__peg_._12 or 1580__SBML_DOTwSBML_DOT__peg_._15 or 1580__SBML_DOTwSBML_DOT__peg_._1577 or 1580__SBML_DOTwSBML_DOT__peg_._1988 or 1580__SBML_DOTwSBML_DOT__peg_._1989 or 1580__SBML_DOTwSBML_DOT__peg_._2168 or 1580__SBML_DOTwSBML_DOT__peg_._2182 or 1580__SBML_DOTwSBML_DOT__peg_._235 or 1580__SBML_DOTwSBML_DOT__peg_._2431 or 1580__SBML_DOTwSBML_DOT__peg_._29 or 1580__SBML_DOTwSBML_DOT__peg_._91) | -
rxn05681_c: 2-dehydro-3-deoxy-D-gluconate transport via proton symport, reversible | H+ [extracellular] + 2-keto-3-deoxygluconate [extracellular] <=> H+ [cytosol] + 2-keto-3-deoxygluconate [cytosol] | several | - | 1580__SBML_DOTwSBML_DOT__peg_._398 | -
rxn12850_c: Gly-Phe ABC transporters | H2O [cytosol] + ATP [cytosol] + Gly-Phe [extracellular] => ADP [cytosol] + Phosphate [cytosol] + H+ [cytosol] + Gly-Phe [cytosol] | several | 3.A.1.5.- | (1580__SBML_DOTwSBML_DOT__peg_._1984 or 1580__SBML_DOTwSBML_DOT__peg_._238) or (1580__SBML_DOTwSBML_DOT__peg_._1986 or 1580__SBML_DOTwSBML_DOT__peg_._236) or (1580__SBML_DOTwSBML_DOT__peg_._1985 or 1580__SBML_DOTwSBML_DOT__peg_._239) or (1580__SBML_DOTwSBML_DOT__peg_._12 or 1580__SBML_DOTwSBML_DOT__peg_._15 or 1580__SBML_DOTwSBML_DOT__peg_._1577 or 1580__SBML_DOTwSBML_DOT__peg_._1988 or 1580__SBML_DOTwSBML_DOT__peg_._1989 or 1580__SBML_DOTwSBML_DOT__peg_._2168 or 1580__SBML_DOTwSBML_DOT__peg_._2182 or 1580__SBML_DOTwSBML_DOT__peg_._235 or 1580__SBML_DOTwSBML_DOT__peg_._2431 or 1580__SBML_DOTwSBML_DOT__peg_._29 or 1580__SBML_DOTwSBML_DOT__peg_._91) | -
rxn05649_c: D-serine transport via proton symport | H+ [extracellular] + D-Serine [extracellular] <=> H+ [cytosol] + D-Serine [cytosol] | several | 2.A.3.1.- | 1580__SBML_DOTwSBML_DOT__peg_._1044 or 1580__SBML_DOTwSBML_DOT__peg_._1085 | -
rxn10136_c: 4-aminobutyrate/glutamate antiport | L-Glutamate [extracellular] + GABA [cytosol] <=> L-Glutamate [cytosol] + GABA [extracellular] | several | - | 1580__SBML_DOTwSBML_DOT__peg_._116 or 1580__SBML_DOTwSBML_DOT__peg_._2813 | -
rxn05297_c: GLUt2 | L-Glutamate [extracellular] + H+ [extracellular] <=> L-Glutamate [cytosol] + H+ [cytosol] | several | - | 1580__SBML_DOTwSBML_DOT__peg_._120 | -
rxn05307_c: SERt2 | L-Serine [extracellular] + H+ [extracellular] <=> L-Serine [cytosol] + H+ [cytosol] | several | 2.A.42.-.- | 1580__SBML_DOTwSBML_DOT__peg_._1044 or 1580__SBML_DOTwSBML_DOT__peg_._1085 | -
rxn05671_c: D-xylose transport in via proton symport | H+ [extracellular] + Xylose [extracellular] <=> H+ [cytosol] + Xylose [cytosol] | several | - | 1580__SBML_DOTwSBML_DOT__peg_._1947 or (1580__SBML_DOTwSBML_DOT__peg_._21 or 1580__SBML_DOTwSBML_DOT__peg_._2429 or 1580__SBML_DOTwSBML_DOT__peg_._2580 or 1580__SBML_DOTwSBML_DOT__peg_._351 or 1580__SBML_DOTwSBML_DOT__peg_._550) or (1580__SBML_DOTwSBML_DOT__peg_._2456 or 1580__SBML_DOTwSBML_DOT__peg_._248 or 1580__SBML_DOTwSBML_DOT__peg_._249) | -
rxn05183_c: D-methionine transport via ABC system | H2O [cytosol] + ATP [cytosol] + D-Methionine [extracellular] => ADP [cytosol] + Phosphate [cytosol] + H+ [cytosol] + D-Methionine [cytosol] | several | 7.4.2.j | 1580__SBML_DOTwSBML_DOT__peg_._2177 and 1580__SBML_DOTwSBML_DOT__peg_._2179 | -
rxn05217_c: Aspartate-H+ symport | L-Aspartate [extracellular] + H+ [extracellular] <=> L-Aspartate [cytosol] + H+ [cytosol] | several | - | 1580__SBML_DOTwSBML_DOT__peg_._120 | -
rxn05193_c: Butyro-betaine ABC transport | H2O [cytosol] + ATP [cytosol] + Butyro-betaine [extracellular] => ADP [cytosol] + Phosphate [cytosol] + H+ [cytosol] + Butyro-betaine [cytosol] | several | - | 1580__SBML_DOTwSBML_DOT__peg_._322 and 1580__SBML_DOTwSBML_DOT__peg_._323 and 1580__SBML_DOTwSBML_DOT__peg_._323 | -
rxn12848_c: Gly-Cys ABC transporters | H2O [cytosol] + ATP [cytosol] + Gly-Cys [extracellular] => ADP [cytosol] + Phosphate [cytosol] + H+ [cytosol] + Gly-Cys [cytosol] | several | 3.A.1.5.- | (1580__SBML_DOTwSBML_DOT__peg_._1984 or 1580__SBML_DOTwSBML_DOT__peg_._238) or (1580__SBML_DOTwSBML_DOT__peg_._1986 or 1580__SBML_DOTwSBML_DOT__peg_._236) or (1580__SBML_DOTwSBML_DOT__peg_._1985 or 1580__SBML_DOTwSBML_DOT__peg_._239) or (1580__SBML_DOTwSBML_DOT__peg_._12 or 1580__SBML_DOTwSBML_DOT__peg_._15 or 1580__SBML_DOTwSBML_DOT__peg_._1577 or 1580__SBML_DOTwSBML_DOT__peg_._1988 or 1580__SBML_DOTwSBML_DOT__peg_._1989 or 1580__SBML_DOTwSBML_DOT__peg_._2168 or 1580__SBML_DOTwSBML_DOT__peg_._2182 or 1580__SBML_DOTwSBML_DOT__peg_._235 or 1580__SBML_DOTwSBML_DOT__peg_._2431 or 1580__SBML_DOTwSBML_DOT__peg_._29 or 1580__SBML_DOTwSBML_DOT__peg_._91) | -
rxn05202_c: Xanthine ion-coupled transport | H+ [extracellular] + XAN [extracellular] <=> H+ [cytosol] + XAN [cytosol] | several | 2.A.40.-.- | 1580__SBML_DOTwSBML_DOT__peg_._1093 or 1580__SBML_DOTwSBML_DOT__peg_._2062 | -
rxn05547_c: oligopeptide-transporting ATPase | H2O [cytosol] + ATP [cytosol] + Gly-Gln [extracellular] => ADP [cytosol] + Phosphate [cytosol] + H+ [cytosol] + Gly-Gln [cytosol] | several | 3.6.3.23, 3.A.1.5.- | (1580__SBML_DOTwSBML_DOT__peg_._1984 or 1580__SBML_DOTwSBML_DOT__peg_._238) or (1580__SBML_DOTwSBML_DOT__peg_._1986 or 1580__SBML_DOTwSBML_DOT__peg_._236) or (1580__SBML_DOTwSBML_DOT__peg_._1985 or 1580__SBML_DOTwSBML_DOT__peg_._239) or (1580__SBML_DOTwSBML_DOT__peg_._12 or 1580__SBML_DOTwSBML_DOT__peg_._15 or 1580__SBML_DOTwSBML_DOT__peg_._1577 or 1580__SBML_DOTwSBML_DOT__peg_._1988 or 1580__SBML_DOTwSBML_DOT__peg_._1989 or 1580__SBML_DOTwSBML_DOT__peg_._2168 or 1580__SBML_DOTwSBML_DOT__peg_._2182 or 1580__SBML_DOTwSBML_DOT__peg_._235 or 1580__SBML_DOTwSBML_DOT__peg_._2431 or 1580__SBML_DOTwSBML_DOT__peg_._29 or 1580__SBML_DOTwSBML_DOT__peg_._91) | -
rxn05682_c: allantoin transport in via proton symport | H+ [extracellular] + Allantoin [extracellular] <=> H+ [cytosol] + Allantoin [cytosol] | several | - | 1580__SBML_DOTwSBML_DOT__peg_._2507 or 1580__SBML_DOTwSBML_DOT__peg_._503 or 1580__SBML_DOTwSBML_DOT__peg_._504 | -
rxn05645_c: riboflavin transport in via proton symport | H+ [extracellular] + Riboflavin [extracellular] <=> H+ [cytosol] + Riboflavin [cytosol] | several | - | 1580__SBML_DOTwSBML_DOT__peg_._1416 | -
rxn05494_c: D-alanine transport via proton symport | H+ [extracellular] + D-Alanine [extracellular] <=> H+ [cytosol] + D-Alanine [cytosol] | several | 2.A.3.1.- | (1580__SBML_DOTwSBML_DOT__peg_._1044 or 1580__SBML_DOTwSBML_DOT__peg_._1085) or (1580__SBML_DOTwSBML_DOT__peg_._1044 or 1580__SBML_DOTwSBML_DOT__peg_._1085) | -
rxn05566_c: D-galactose transport in via proton symport | H+ [extracellular] + Galactose [extracellular] <=> H+ [cytosol] + Galactose [cytosol] | several | - | 1580__SBML_DOTwSBML_DOT__peg_._1947 or (1580__SBML_DOTwSBML_DOT__peg_._1396 or 1580__SBML_DOTwSBML_DOT__peg_._1791) | -
rxn05527_c: cytosine transport in via proton symport | H+ [extracellular] + Cytosine [extracellular] <=> H+ [cytosol] + Cytosine [cytosol] | several | - | 1580__SBML_DOTwSBML_DOT__peg_._2507 or 1580__SBML_DOTwSBML_DOT__peg_._503 or 1580__SBML_DOTwSBML_DOT__peg_._504 | -
rxn09657_c: Thiamine transporter | H+ [extracellular] + Thiamin [extracellular] <=> H+ [cytosol] + Thiamin [cytosol] | several | - | 1580__SBML_DOTwSBML_DOT__peg_._2507 or 1580__SBML_DOTwSBML_DOT__peg_._503 or 1580__SBML_DOTwSBML_DOT__peg_._504 | -
rxn09674_c: L-lysine reversible transport via proton symport | L-Lysine [extracellular] + H+ [extracellular] <=> L-Lysine [cytosol] + H+ [cytosol] | several | - | 1580__SBML_DOTwSBML_DOT__peg_._1915 | -
rxn05181_c: Glycine betaine transport via ABC system | H2O [cytosol] + ATP [cytosol] + BET [extracellular] => ADP [cytosol] + Phosphate [cytosol] + H+ [cytosol] + BET [cytosol] | several | 3.A.1.12.- | (1580__SBML_DOTwSBML_DOT__peg_._322 and 1580__SBML_DOTwSBML_DOT__peg_._323 and 1580__SBML_DOTwSBML_DOT__peg_._323) or 1580__SBML_DOTwSBML_DOT__peg_._322 | -
rxn12851_c: Gly-Try ABC transporters | H2O [cytosol] + ATP [cytosol] + Gly-Tyr [extracellular] => ADP [cytosol] + Phosphate [cytosol] + H+ [cytosol] + Gly-Tyr [cytosol] | several | 3.A.1.5.- | (1580__SBML_DOTwSBML_DOT__peg_._1984 or 1580__SBML_DOTwSBML_DOT__peg_._238) or (1580__SBML_DOTwSBML_DOT__peg_._1986 or 1580__SBML_DOTwSBML_DOT__peg_._236) or (1580__SBML_DOTwSBML_DOT__peg_._1985 or 1580__SBML_DOTwSBML_DOT__peg_._239) or (1580__SBML_DOTwSBML_DOT__peg_._12 or 1580__SBML_DOTwSBML_DOT__peg_._15 or 1580__SBML_DOTwSBML_DOT__peg_._1577 or 1580__SBML_DOTwSBML_DOT__peg_._1988 or 1580__SBML_DOTwSBML_DOT__peg_._1989 or 1580__SBML_DOTwSBML_DOT__peg_._2168 or 1580__SBML_DOTwSBML_DOT__peg_._2182 or 1580__SBML_DOTwSBML_DOT__peg_._235 or 1580__SBML_DOTwSBML_DOT__peg_._2431 or 1580__SBML_DOTwSBML_DOT__peg_._29 or 1580__SBML_DOTwSBML_DOT__peg_._91) | -
rxn05195_c: ATP phosphohydrolase (ferric-ion-transporting) | H2O [cytosol] + ATP [cytosol] + fe3 [extracellular] => ADP [cytosol] + Phosphate [cytosol] + H+ [cytosol] + fe3 [cytosol] | several | 3.6.3.30, 7.2.2.e | - | -
rxn05209_c: Proton sodium antiport | H+ [cytosol] + Na+ [extracellular] <=> H+ [extracellular] + Na+ [cytosol] | several | - | (1580__SBML_DOTwSBML_DOT__peg_._424 or 1580__SBML_DOTwSBML_DOT__peg_._522) or (1580__SBML_DOTwSBML_DOT__peg_._1267 or 1580__SBML_DOTwSBML_DOT__peg_._1982 or 1580__SBML_DOTwSBML_DOT__peg_._2253 or 1580__SBML_DOTwSBML_DOT__peg_._781) or (1580__SBML_DOTwSBML_DOT__peg_._1267 or 1580__SBML_DOTwSBML_DOT__peg_._1982 or 1580__SBML_DOTwSBML_DOT__peg_._2253 or 1580__SBML_DOTwSBML_DOT__peg_._781) | -
rxn05618_c: manganese transport in via proton symport | Mn2+ [extracellular] + H+ [extracellular] => Mn2+ [cytosol] + H+ [cytosol] | several | 2.A.55.-.- | 1580__SBML_DOTwSBML_DOT__peg_._285 or 1580__SBML_DOTwSBML_DOT__peg_._403 or 1580__SBML_DOTwSBML_DOT__peg_._510 | -
rxn10474_c: cobalt transport in/out via permease (no H+) | Co2+ [cytosol] <=> Co2+ [extracellular] | several | - | 1580__SBML_DOTwSBML_DOT__peg_._379 | -
rxn05504_c: arsenobetaine transport in via ABC system | H2O [cytosol] + ATP [cytosol] + ARSENOBETAINE [extracellular] => ADP [cytosol] + Phosphate [cytosol] + H+ [cytosol] + ARSENOBETAINE [cytosol] | several | - | 1580__SBML_DOTwSBML_DOT__peg_._322 and 1580__SBML_DOTwSBML_DOT__peg_._323 and 1580__SBML_DOTwSBML_DOT__peg_._323 | -
rxn05613_c: L-methionine S-oxide transport via ABC system | H2O [cytosol] + ATP [cytosol] + L-Methionine S-oxide [extracellular] => ADP [cytosol] + Phosphate [cytosol] + H+ [cytosol] + L-Methionine S-oxide [cytosol] | several | - | 1580__SBML_DOTwSBML_DOT__peg_._2177 and 1580__SBML_DOTwSBML_DOT__peg_._2179 | -
rxn10343_c: Mercury (Hg+2) ABC transporter | H2O [cytosol] + ATP [cytosol] + Hg2+ [cytosol] => ADP [cytosol] + Phosphate [cytosol] + H+ [cytosol] + Hg2+ [extracellular] | several | - | 1580__SBML_DOTwSBML_DOT__peg_._333 or 1580__SBML_DOTwSBML_DOT__peg_._337 | -
rxn05544_c: oligopeptide-transporting ATPase | H2O [cytosol] + ATP [cytosol] + Ala-Leu [extracellular] => ADP [cytosol] + Phosphate [cytosol] + H+ [cytosol] + Ala-Leu [cytosol] | several | 3.6.3.23, 3.A.1.5.- | (1580__SBML_DOTwSBML_DOT__peg_._1984 or 1580__SBML_DOTwSBML_DOT__peg_._238) or (1580__SBML_DOTwSBML_DOT__peg_._1986 or 1580__SBML_DOTwSBML_DOT__peg_._236) or (1580__SBML_DOTwSBML_DOT__peg_._1985 or 1580__SBML_DOTwSBML_DOT__peg_._239) or (1580__SBML_DOTwSBML_DOT__peg_._12 or 1580__SBML_DOTwSBML_DOT__peg_._15 or 1580__SBML_DOTwSBML_DOT__peg_._1577 or 1580__SBML_DOTwSBML_DOT__peg_._1988 or 1580__SBML_DOTwSBML_DOT__peg_._1989 or 1580__SBML_DOTwSBML_DOT__peg_._2168 or 1580__SBML_DOTwSBML_DOT__peg_._2182 or 1580__SBML_DOTwSBML_DOT__peg_._235 or 1580__SBML_DOTwSBML_DOT__peg_._2431 or 1580__SBML_DOTwSBML_DOT__peg_._29 or 1580__SBML_DOTwSBML_DOT__peg_._91) | -
rxn05537_c: oligopeptide-transporting ATPase | H2O [cytosol] + ATP [cytosol] + gly-asp-L [extracellular] => ADP [cytosol] + Phosphate [cytosol] + H+ [cytosol] + gly-asp-L [cytosol] | several | 3.6.3.23 | (1580__SBML_DOTwSBML_DOT__peg_._1984 or 1580__SBML_DOTwSBML_DOT__peg_._238) or (1580__SBML_DOTwSBML_DOT__peg_._1986 or 1580__SBML_DOTwSBML_DOT__peg_._236) or (1580__SBML_DOTwSBML_DOT__peg_._1985 or 1580__SBML_DOTwSBML_DOT__peg_._239) or (1580__SBML_DOTwSBML_DOT__peg_._12 or 1580__SBML_DOTwSBML_DOT__peg_._15 or 1580__SBML_DOTwSBML_DOT__peg_._1577 or 1580__SBML_DOTwSBML_DOT__peg_._1988 or 1580__SBML_DOTwSBML_DOT__peg_._1989 or 1580__SBML_DOTwSBML_DOT__peg_._2168 or 1580__SBML_DOTwSBML_DOT__peg_._2182 or 1580__SBML_DOTwSBML_DOT__peg_._235 or 1580__SBML_DOTwSBML_DOT__peg_._2431 or 1580__SBML_DOTwSBML_DOT__peg_._29 or 1580__SBML_DOTwSBML_DOT__peg_._91) | -
rxn10806_c: cytochrome oxidase bd (menaquinol-8: 2 protons) | 0.5 O2 [cytosol] + 2 H+ [cytosol] + Menaquinol 8 [cytosol] => H2O [cytosol] + 2 H+ [extracellular] + Menaquinone 8 [cytosol] | several | - | 1580__SBML_DOTwSBML_DOT__peg_._1839 or 1580__SBML_DOTwSBML_DOT__peg_._1838 | -
rxn05201_c: Hypoxanthine ion-coupled transport | H+ [extracellular] + HYXN [extracellular] <=> H+ [cytosol] + HYXN [cytosol] | several | - | 1580__SBML_DOTwSBML_DOT__peg_._2568 | -
rxn05192_c: Crotono-betaine ABC transport | H2O [cytosol] + ATP [cytosol] + crotonobetaine [extracellular] => ADP [cytosol] + Phosphate [cytosol] + H+ [cytosol] + crotonobetaine [cytosol] | several | - | 1580__SBML_DOTwSBML_DOT__peg_._322 and 1580__SBML_DOTwSBML_DOT__peg_._323 and 1580__SBML_DOTwSBML_DOT__peg_._323 | -
rxn05538_c: Dipeptide transport via ABC system (gly-pro-L) | H2O [cytosol] + ATP [cytosol] + gly-pro-L [extracellular] => ADP [cytosol] + Phosphate [cytosol] + H+ [cytosol] + gly-pro-L [cytosol] | several | 3.A.1.5.- | (1580__SBML_DOTwSBML_DOT__peg_._1984 or 1580__SBML_DOTwSBML_DOT__peg_._238) or (1580__SBML_DOTwSBML_DOT__peg_._1986 or 1580__SBML_DOTwSBML_DOT__peg_._236) or (1580__SBML_DOTwSBML_DOT__peg_._1985 or 1580__SBML_DOTwSBML_DOT__peg_._239) or (1580__SBML_DOTwSBML_DOT__peg_._12 or 1580__SBML_DOTwSBML_DOT__peg_._15 or 1580__SBML_DOTwSBML_DOT__peg_._1577 or 1580__SBML_DOTwSBML_DOT__peg_._1988 or 1580__SBML_DOTwSBML_DOT__peg_._1989 or 1580__SBML_DOTwSBML_DOT__peg_._2168 or 1580__SBML_DOTwSBML_DOT__peg_._2182 or 1580__SBML_DOTwSBML_DOT__peg_._235 or 1580__SBML_DOTwSBML_DOT__peg_._2431 or 1580__SBML_DOTwSBML_DOT__peg_._29 or 1580__SBML_DOTwSBML_DOT__peg_._91) | -
rxn12849_c: Gly-Leu ABC transporters | H2O [cytosol] + ATP [cytosol] + Gly-Leu [extracellular] => ADP [cytosol] + Phosphate [cytosol] + H+ [cytosol] + Gly-Leu [cytosol] | several | 3.A.1.5.- | (1580__SBML_DOTwSBML_DOT__peg_._1984 or 1580__SBML_DOTwSBML_DOT__peg_._238) or (1580__SBML_DOTwSBML_DOT__peg_._1986 or 1580__SBML_DOTwSBML_DOT__peg_._236) or (1580__SBML_DOTwSBML_DOT__peg_._1985 or 1580__SBML_DOTwSBML_DOT__peg_._239) or (1580__SBML_DOTwSBML_DOT__peg_._12 or 1580__SBML_DOTwSBML_DOT__peg_._15 or 1580__SBML_DOTwSBML_DOT__peg_._1577 or 1580__SBML_DOTwSBML_DOT__peg_._1988 or 1580__SBML_DOTwSBML_DOT__peg_._1989 or 1580__SBML_DOTwSBML_DOT__peg_._2168 or 1580__SBML_DOTwSBML_DOT__peg_._2182 or 1580__SBML_DOTwSBML_DOT__peg_._235 or 1580__SBML_DOTwSBML_DOT__peg_._2431 or 1580__SBML_DOTwSBML_DOT__peg_._29 or 1580__SBML_DOTwSBML_DOT__peg_._91) | -
rxn05468_c: O2 transport via diffusion | O2 [extracellular] <=> O2 [cytosol] | several | - | - | -
rxn05534_c: Dipeptide transport via ABC system (gly-glu) | H2O [cytosol] + ATP [cytosol] + gly-glu-L [extracellular] => ADP [cytosol] + Phosphate [cytosol] + H+ [cytosol] + gly-glu-L [cytosol] | several | - | (1580__SBML_DOTwSBML_DOT__peg_._1984 or 1580__SBML_DOTwSBML_DOT__peg_._238) or (1580__SBML_DOTwSBML_DOT__peg_._1986 or 1580__SBML_DOTwSBML_DOT__peg_._236) or (1580__SBML_DOTwSBML_DOT__peg_._1985 or 1580__SBML_DOTwSBML_DOT__peg_._239) or (1580__SBML_DOTwSBML_DOT__peg_._12 or 1580__SBML_DOTwSBML_DOT__peg_._15 or 1580__SBML_DOTwSBML_DOT__peg_._1577 or 1580__SBML_DOTwSBML_DOT__peg_._1988 or 1580__SBML_DOTwSBML_DOT__peg_._1989 or 1580__SBML_DOTwSBML_DOT__peg_._2168 or 1580__SBML_DOTwSBML_DOT__peg_._2182 or 1580__SBML_DOTwSBML_DOT__peg_._235 or 1580__SBML_DOTwSBML_DOT__peg_._2431 or 1580__SBML_DOTwSBML_DOT__peg_._29 or 1580__SBML_DOTwSBML_DOT__peg_._91) | -
rxn05540_c: oligopeptide-transporting ATPase | H2O [cytosol] + ATP [cytosol] + Ala-Gln [extracellular] => ADP [cytosol] + Phosphate [cytosol] + H+ [cytosol] + Ala-Gln [cytosol] | several | 3.6.3.23, 3.A.1.5.- | (1580__SBML_DOTwSBML_DOT__peg_._1984 or 1580__SBML_DOTwSBML_DOT__peg_._238) or (1580__SBML_DOTwSBML_DOT__peg_._1986 or 1580__SBML_DOTwSBML_DOT__peg_._236) or (1580__SBML_DOTwSBML_DOT__peg_._1985 or 1580__SBML_DOTwSBML_DOT__peg_._239) or (1580__SBML_DOTwSBML_DOT__peg_._12 or 1580__SBML_DOTwSBML_DOT__peg_._15 or 1580__SBML_DOTwSBML_DOT__peg_._1577 or 1580__SBML_DOTwSBML_DOT__peg_._1988 or 1580__SBML_DOTwSBML_DOT__peg_._1989 or 1580__SBML_DOTwSBML_DOT__peg_._2168 or 1580__SBML_DOTwSBML_DOT__peg_._2182 or 1580__SBML_DOTwSBML_DOT__peg_._235 or 1580__SBML_DOTwSBML_DOT__peg_._2431 or 1580__SBML_DOTwSBML_DOT__peg_._29 or 1580__SBML_DOTwSBML_DOT__peg_._91) | -
rxn05197_c: Uracil permease | H+ [extracellular] + Uracil [extracellular] <=> H+ [cytosol] + Uracil [cytosol] | several | 2.A.40.-.- | (1580__SBML_DOTwSBML_DOT__peg_._2507 or 1580__SBML_DOTwSBML_DOT__peg_._503 or 1580__SBML_DOTwSBML_DOT__peg_._504) or 1580__SBML_DOTwSBML_DOT__peg_._1931 | -
rxn05155_c: ATP phosphohydrolase (polar-amino-acid-importing) | H2O [cytosol] + ATP [cytosol] + L-Glutamine [extracellular] => ADP [cytosol] + Phosphate [cytosol] + L-Glutamine [cytosol] + H+ [cytosol] | several | 3.6.3.21, 7.4.2.1 | 1580__SBML_DOTwSBML_DOT__peg_._1994 or 1580__SBML_DOTwSBML_DOT__peg_._770 | -
rxn05536_c: Dipeptide transport via ABC system (met-ala) | H2O [cytosol] + ATP [cytosol] + met-L-ala-L [extracellular] => ADP [cytosol] + Phosphate [cytosol] + H+ [cytosol] + met-L-ala-L [cytosol] | several | 3.A.1.5.- | (1580__SBML_DOTwSBML_DOT__peg_._1984 or 1580__SBML_DOTwSBML_DOT__peg_._238) or (1580__SBML_DOTwSBML_DOT__peg_._1986 or 1580__SBML_DOTwSBML_DOT__peg_._236) or (1580__SBML_DOTwSBML_DOT__peg_._1985 or 1580__SBML_DOTwSBML_DOT__peg_._239) or (1580__SBML_DOTwSBML_DOT__peg_._12 or 1580__SBML_DOTwSBML_DOT__peg_._15 or 1580__SBML_DOTwSBML_DOT__peg_._1577 or 1580__SBML_DOTwSBML_DOT__peg_._1988 or 1580__SBML_DOTwSBML_DOT__peg_._1989 or 1580__SBML_DOTwSBML_DOT__peg_._2168 or 1580__SBML_DOTwSBML_DOT__peg_._2182 or 1580__SBML_DOTwSBML_DOT__peg_._235 or 1580__SBML_DOTwSBML_DOT__peg_._2431 or 1580__SBML_DOTwSBML_DOT__peg_._29 or 1580__SBML_DOTwSBML_DOT__peg_._91) | -
rxn05546_c: Dipeptide transport via ABC system (gly-asn) | H2O [cytosol] + ATP [cytosol] + gly-asn-L [extracellular] => ADP [cytosol] + Phosphate [cytosol] + H+ [cytosol] + gly-asn-L [cytosol] | several | 3.A.1.5.- | (1580__SBML_DOTwSBML_DOT__peg_._1984 or 1580__SBML_DOTwSBML_DOT__peg_._238) or (1580__SBML_DOTwSBML_DOT__peg_._1986 or 1580__SBML_DOTwSBML_DOT__peg_._236) or (1580__SBML_DOTwSBML_DOT__peg_._1985 or 1580__SBML_DOTwSBML_DOT__peg_._239) or (1580__SBML_DOTwSBML_DOT__peg_._12 or 1580__SBML_DOTwSBML_DOT__peg_._15 or 1580__SBML_DOTwSBML_DOT__peg_._1577 or 1580__SBML_DOTwSBML_DOT__peg_._1988 or 1580__SBML_DOTwSBML_DOT__peg_._1989 or 1580__SBML_DOTwSBML_DOT__peg_._2168 or 1580__SBML_DOTwSBML_DOT__peg_._2182 or 1580__SBML_DOTwSBML_DOT__peg_._235 or 1580__SBML_DOTwSBML_DOT__peg_._2431 or 1580__SBML_DOTwSBML_DOT__peg_._29 or 1580__SBML_DOTwSBML_DOT__peg_._91) | -
rxn05206_c: Potassium uptake | K+ [extracellular] <=> K+ [cytosol] | several | 1.A.1.-.- | 1580__SBML_DOTwSBML_DOT__peg_._1026 | -
rxn10169_c: Lactose transport via proton symport | H+ [extracellular] + LACT [extracellular] <=> H+ [cytosol] + LACT [cytosol] | several | - | 1580__SBML_DOTwSBML_DOT__peg_._1952 | -
rxn05543_c: oligopeptide-transporting ATPase | H2O [cytosol] + ATP [cytosol] + Ala-His [extracellular] => ADP [cytosol] + Phosphate [cytosol] + H+ [cytosol] + Ala-His [cytosol] | several | 3.6.3.23, 3.A.1.5.- | (1580__SBML_DOTwSBML_DOT__peg_._1984 or 1580__SBML_DOTwSBML_DOT__peg_._238) or (1580__SBML_DOTwSBML_DOT__peg_._1986 or 1580__SBML_DOTwSBML_DOT__peg_._236) or (1580__SBML_DOTwSBML_DOT__peg_._1985 or 1580__SBML_DOTwSBML_DOT__peg_._239) or (1580__SBML_DOTwSBML_DOT__peg_._12 or 1580__SBML_DOTwSBML_DOT__peg_._15 or 1580__SBML_DOTwSBML_DOT__peg_._1577 or 1580__SBML_DOTwSBML_DOT__peg_._1988 or 1580__SBML_DOTwSBML_DOT__peg_._1989 or 1580__SBML_DOTwSBML_DOT__peg_._2168 or 1580__SBML_DOTwSBML_DOT__peg_._2182 or 1580__SBML_DOTwSBML_DOT__peg_._235 or 1580__SBML_DOTwSBML_DOT__peg_._2431 or 1580__SBML_DOTwSBML_DOT__peg_._29 or 1580__SBML_DOTwSBML_DOT__peg_._91) | -
rxn05177_c: thiamine transport via ABC system | H2O [cytosol] + ATP [cytosol] + Thiamin [extracellular] => ADP [cytosol] + Phosphate [cytosol] + H+ [cytosol] + Thiamin [cytosol] | several | 7.6.2.p | 1580__SBML_DOTwSBML_DOT__peg_._2052 and 1580__SBML_DOTwSBML_DOT__peg_._2053 | -
rxn05467_c: CO2 transporter via diffusion | CO2 [extracellular] <=> CO2 [cytosol] | several | - | - | -
rxn12664_c: Menaquinone transport | Menaquinone 7 [extracellular] => Menaquinone 7 [cytosol] | several | - | - | -
rxn10145_c: M-diaminopimelic acid ABC transport | H2O [cytosol] + ATP [cytosol] + meso-2,6-Diaminopimelate [extracellular] => ADP [cytosol] + Phosphate [cytosol] + H+ [cytosol] + meso-2,6-Diaminopimelate [cytosol] | several | 7.4.2.- | - | -
rxn05255_c: folate transport via proton simport | H+ [extracellular] + Folate [extracellular] => H+ [cytosol] + Folate [cytosol] | several | - | - | -
rxn10162_c: Hexadecanoate transport via proton symport | H+ [extracellular] + Palmitate [extracellular] => H+ [cytosol] + Palmitate [cytosol] | several | - | - | -
rxn05663_c: L-tryptophan transport in via proton symport | L-Tryptophan [extracellular] + H+ [extracellular] => L-Tryptophan [cytosol] + H+ [cytosol] | several | 2.A.3.1.- | - | -
rxn10161_c: Octadecanoate transport via proton symport | H+ [extracellular] + ocdca [extracellular] => H+ [cytosol] + ocdca [cytosol] | several | - | - | -
rxn05148_c: Heme transport via ABC system | H2O [cytosol] + ATP [cytosol] + Heme [extracellular] => ADP [cytosol] + Phosphate [cytosol] + Heme [cytosol] + H+ [cytosol] | several | - | - | -
rxn10180_c: Pantothenate sodium symporter | PAN [extracellular] + Na+ [extracellular] => PAN [cytosol] + Na+ [cytosol] | several | - | - | -
rxn10473_c: chlorideion transport out via diffusion | Cl- [extracellular] => Cl- [cytosol] | several | - | - | -
rxn10124_c: NADH dehydrogenase (demethylmenaquinone-8 & 2.8 protons) | NAD [cytosol] + 2.8 H+ [extracellular] + 2-Demethylmenaquinol 8 [cytosol] => NADH [cytosol] + 3.8 H+ [cytosol] + 2-Demethylmenaquinone 8 [cytosol] | several | 1.6.5.3 | - | -
rxn05244_c: Branched chain amino acid:H+ symporter (Isoleucine) | H+ [extracellular] + L-Isoleucine [extracellular] => H+ [cytosol] + L-Isoleucine [cytosol] | several | - | - | -
rxn05175_c: spermidine transport via ABC system | H2O [cytosol] + ATP [cytosol] + Spermidine [extracellular] => ADP [cytosol] + Phosphate [cytosol] + H+ [cytosol] + Spermidine [cytosol] | several | 3.6.3.31 | - | -
rxn05669_c: L-valine transport in via proton symport | H+ [extracellular] + L-Valine [extracellular] => H+ [cytosol] + L-Valine [cytosol] | several | - | - | -
rxn05514_c: calcium transport in/out via proton antiporter | Ca2+ [extracellular] + H+ [cytosol] => Ca2+ [cytosol] + H+ [extracellular] | several | 2.A.19.-.- | - | -
rxn10481_c: Copper transport via ABC system | H2O [cytosol] + ATP [cytosol] + Cu2+ [extracellular] => ADP [cytosol] + Phosphate [cytosol] + Cu2+ [cytosol] + H+ [cytosol] | several | - | 1580__SBML_DOTwSBML_DOT__peg_._333 or 1580__SBML_DOTwSBML_DOT__peg_._337 | -
rxn05528_c: Copper-transporting ATPase | H2O [cytosol] + ATP [cytosol] + Cu2+ [cytosol] => ADP [cytosol] + Phosphate [cytosol] + Cu2+ [extracellular] + H+ [cytosol] | several | 3.6.3.-, 3.6.3.4, 3.A.3.-.- | 1580__SBML_DOTwSBML_DOT__peg_._333 or 1580__SBML_DOTwSBML_DOT__peg_._337 | -
rxn10571_c: Mg2+-importing ATPase | H2O [cytosol] + ATP [cytosol] + Mg [extracellular] => ADP [cytosol] + Phosphate [cytosol] + H+ [cytosol] + Mg [cytosol] | several | 3.6.3.2, 7.2.2.m | - | -
rxn05616_c: magnesium transport in/out via permease (no H+) | Mg [cytosol] <=> Mg [extracellular] | several | 1.A.35.-.- | 1580__SBML_DOTwSBML_DOT__peg_._379 | -

Genes: 1580__SBML_DOTwSBML_DOT__peg_._1839, 1580__SBML_DOTwSBML_DOT__peg_._2177, 1580__SBML_DOTwSBML_DOT__peg_._2179, 1580__SBML_DOTwSBML_DOT__peg_._333, 1580__SBML_DOTwSBML_DOT__peg_._337, 1580__SBML_DOTwSBML_DOT__peg_._1044, 1580__SBML_DOTwSBML_DOT__peg_._1085, 1580__SBML_DOTwSBML_DOT__peg_._1984, 1580__SBML_DOTwSBML_DOT__peg_._238, 1580__SBML_DOTwSBML_DOT__peg_._1986, 1580__SBML_DOTwSBML_DOT__peg_._236, 1580__SBML_DOTwSBML_DOT__peg_._1985, 1580__SBML_DOTwSBML_DOT__peg_._239, 1580__SBML_DOTwSBML_DOT__peg_._12, 1580__SBML_DOTwSBML_DOT__peg_._15, 1580__SBML_DOTwSBML_DOT__peg_._1577, 1580__SBML_DOTwSBML_DOT__peg_._1988, 1580__SBML_DOTwSBML_DOT__peg_._1989, 1580__SBML_DOTwSBML_DOT__peg_._2168, 1580__SBML_DOTwSBML_DOT__peg_._2182, 1580__SBML_DOTwSBML_DOT__peg_._235, 1580__SBML_DOTwSBML_DOT__peg_._2431, 1580__SBML_DOTwSBML_DOT__peg_._29, 1580__SBML_DOTwSBML_DOT__peg_._91, 1580__SBML_DOTwSBML_DOT__peg_._2480, 1580__SBML_DOTwSBML_DOT__peg_._1649, 1580__SBML_DOTwSBML_DOT__peg_._1754, 1580__SBML_DOTwSBML_DOT__peg_._141, 1580__SBML_DOTwSBML_DOT__peg_._1947, 1580__SBML_DOTwSBML_DOT__peg_._1779, 1580__SBML_DOTwSBML_DOT__peg_._1789, 1580__SBML_DOTwSBML_DOT__peg_._1302, 1580__SBML_DOTwSBML_DOT__peg_._1958, 1580__SBML_DOTwSBML_DOT__peg_._1959, 1580__SBML_DOTwSBML_DOT__peg_._2077, 1580__SBML_DOTwSBML_DOT__peg_._1091, 1580__SBML_DOTwSBML_DOT__peg_._2087, 1580__SBML_DOTwSBML_DOT__peg_._737, 1580__SBML_DOTwSBML_DOT__peg_._738, 1580__SBML_DOTwSBML_DOT__peg_._2088, 1580__SBML_DOTwSBML_DOT__peg_._736, 1580__SBML_DOTwSBML_DOT__peg_._2089, 1580__SBML_DOTwSBML_DOT__peg_._735, 1580__SBML_DOTwSBML_DOT__peg_._2090, 1580__SBML_DOTwSBML_DOT__peg_._734, 1580__SBML_DOTwSBML_DOT__peg_._1838, 1580__SBML_DOTwSBML_DOT__peg_._360, 1580__SBML_DOTwSBML_DOT__peg_._561, 1580__SBML_DOTwSBML_DOT__peg_._398, 1580__SBML_DOTwSBML_DOT__peg_._116, 1580__SBML_DOTwSBML_DOT__peg_._2813, 1580__SBML_DOTwSBML_DOT__peg_._21, 1580__SBML_DOTwSBML_DOT__peg_._2429, 1580__SBML_DOTwSBML_DOT__peg_._2580, 1580__SBML_DOTwSBML_DOT__peg_._351, 1580__SBML_DOTwSBML_DOT__peg_._550, 1580__SBML_DOTwSBML_DOT__peg_._2456, 1580__SBML_DOTwSBML_DOT__peg_._248, 1580__SBML_DOTwSBML_DOT__peg_._249, 1580__SBML_DOTwSBML_DOT__peg_._120, 1580__SBML_DOTwSBML_DOT__peg_._322, 1580__SBML_DOTwSBML_DOT__peg_._323, 1580__SBML_DOTwSBML_DOT__peg_._1093, 1580__SBML_DOTwSBML_DOT__peg_._2062, 1580__SBML_DOTwSBML_DOT__peg_._2507, 1580__SBML_DOTwSBML_DOT__peg_._503, 1580__SBML_DOTwSBML_DOT__peg_._504, 1580__SBML_DOTwSBML_DOT__peg_._1416, 1580__SBML_DOTwSBML_DOT__peg_._1396, 1580__SBML_DOTwSBML_DOT__peg_._1791, 1580__SBML_DOTwSBML_DOT__peg_._653, 1580__SBML_DOTwSBML_DOT__peg_._650, 1580__SBML_DOTwSBML_DOT__peg_._651, 1580__SBML_DOTwSBML_DOT__peg_._652, 1580__SBML_DOTwSBML_DOT__peg_._1915, 1580__SBML_DOTwSBML_DOT__peg_._424, 1580__SBML_DOTwSBML_DOT__peg_._522, 1580__SBML_DOTwSBML_DOT__peg_._1267, 1580__SBML_DOTwSBML_DOT__peg_._1982, 1580__SBML_DOTwSBML_DOT__peg_._2253, 1580__SBML_DOTwSBML_DOT__peg_._781, 1580__SBML_DOTwSBML_DOT__peg_._285, 1580__SBML_DOTwSBML_DOT__peg_._403, 1580__SBML_DOTwSBML_DOT__peg_._510, 1580__SBML_DOTwSBML_DOT__peg_._379, 1580__SBML_DOTwSBML_DOT__peg_._2568, 1580__SBML_DOTwSBML_DOT__peg_._1931, 1580__SBML_DOTwSBML_DOT__peg_._1994, 1580__SBML_DOTwSBML_DOT__peg_._770, 1580__SBML_DOTwSBML_DOT__peg_._1026, 1580__SBML_DOTwSBML_DOT__peg_._1952, 1580__SBML_DOTwSBML_DOT__peg_._2052, 1580__SBML_DOTwSBML_DOT__peg_._2053